Nucleotide Salvage Pathway in an organism or community that the file does not name
Subsystem of SRR9220408.asm1 (Gibbons-Lab/2021_microbiome_course_data), a genome-scale metabolic model of an organism or community that the file does not name. It holds 83 reactions and 44 genes.
The model file names no subsystems; reactions are grouped by the subsystem or pathway that their identifiers have in BiGG, VMH, KEGG or MetaCyc, so a group may be only a fragment of its pathway.

1. Adenine deaminase, EC 3.5.4.2
   Adenine + H2O + H+ => Hypoxanthine + Ammonium  (cytosol)
   Genes: k141_1_42

2. Hypoxanthine phosphoribosyltransferase (Hypoxanthine), EC 2.4.2.8
   Hypoxanthine + 5-Phospho-alpha-D-ribose 1-diphosphate => IMP + Diphosphate  (cytosol)
   Genes: k141_52_139

3. Purine-nucleoside phosphorylase (Inosine), EC 2.4.2.1, 2.4.2.15
   Inosine + Phosphate <=> Hypoxanthine + Alpha-D-Ribose 1-phosphate  (cytosol)

4. Purine-nucleoside phosphorylase (Deoxyinosine), EC 2.4.2.1, 2.4.2.4
   Deoxyinosine + Phosphate <=> 2-Deoxy-D-ribose 1-phosphate + Hypoxanthine  (cytosol)

5. Thymidine phosphorylase, EC 2.4.2.2, 2.4.2.4
   Phosphate + Thymidine <=> 2-Deoxy-D-ribose 1-phosphate + Thymine  (cytosol)

6. Pyrimidine-nucleoside phosphorylase (uracil), EC 2.4.2.2, 2.4.2.3
   Phosphate + Uridine <=> Alpha-D-Ribose 1-phosphate + Uracil  (cytosol)

7. Dihydrouracil dehydrogenase (NAD), EC 1.3.1.1
   5,6-dihydrouracil + NAD+ <=> H+ + NADH + Uracil  (cytosol)
   Genes: k141_59_14

8. Uracil phosphoribosyltransferase, EC 2.4.2.9
   5-Phospho-alpha-D-ribose 1-diphosphate + Uracil => Diphosphate + UMP  (cytosol)
   Genes: k141_38_15

9. UMP kinase, EC 2.7.4.14, 2.7.4.22, 2.7.4.4
   ATP + UMP <=> ADP + UDP  (cytosol)
   Genes: k141_15_22 or k141_8_22 or (k141_15_22 and k141_8_22)

10. Adenylate kinase, EC 2.7.4.3
   AMP + ATP <=> 2 ADP  (cytosol)
   Genes: k141_52_61

11. Adentylate kinase (GTP), EC 2.7.4.10, 2.7.4.4
   AMP + GTP <=> ADP + GDP  (cytosol)
   Genes: k141_52_61

12. Adenylate cyclase, EC 4.6.1.1
   ATP => CAMP + Diphosphate  (cytosol)
   Genes: k141_44_65

13. 3',5'-cyclic-nucleotide phosphodiesterase, EC 3.1.4.17, 3.1.4.53
   CAMP + H2O => AMP + H+  (cytosol)

14. Adenosine kinase, EC 2.7.1.20, 2.7.1.74
   Adenosine + ATP => ADP + AMP + H+  (cytosol)
   Genes: k141_52_61

15. ADPribose diphosphatase, EC 3.6.1.13
   ADPribose + H2O => AMP + 2 H+ + Alpha-D-Ribose 5-phosphate  (cytosol)
   Genes: k141_18_10 or k141_24_14

16. Adenine phosphoribosyltransferase, EC 2.4.2.7, 2.4.2.8
   Adenine + 5-Phospho-alpha-D-ribose 1-diphosphate => AMP + Diphosphate  (cytosol)
   Genes: k141_15_30 or k141_52_139

17. Ap4A synthetase, EC 2.7.7
   2 ATP + H+ => P1,P4-Bis(5'-adenosyl) tetraphosphate + Diphosphate  (cytosol)
   Genes: k141_52_110

18. Ap4A hydrolase, EC 3.6.1.41
   P1,P4-Bis(5'-adenosyl) tetraphosphate + H2O => 2 ADP + 2 H+  (cytosol)

19. ATP amine hydrolysis (spontaneous), EC 3.5.4.17, 3.5.4.18
   ATP + H2O + H+ => ITP + Ammonium  (cytosol)
   Genes: none (spontaneous)

20. Adentylate kinase (ITP)
   AMP + ITP <=> ADP + IDP  (cytosol)
   Genes: k141_52_61

21. Nucleoside triphosphate pyrophosphorylase (itp), EC 3.6.1.-, 3.6.1.8, 3.6.1.9
   H2O + ITP => H+ + IMP + Diphosphate  (cytosol)
   Genes: k141_26_141 or k141_44_120

22. Cytosine deaminase, EC 3.5.4.1
   Cytosine + H2O + H+ => Ammonium + Uracil  (cytosol)
   Genes: k141_20_6 or k141_23_123

23. Cytidylate kinase (CMP), EC 2.7.4.14, 2.7.4.25
   ATP + CMP <=> ADP + CDP  (cytosol)
   Genes: k141_15_22

24. Nucleoside-diphosphate kinase (ATP:CDP), EC 2.7.4.6
   ATP + CDP <=> ADP + CTP  (cytosol)
   Genes: k141_52_61

25. Nucleoside-triphosphatase (CTP), EC 3.6.1.15, 3.6.1.5
   CTP + H2O => CDP + H+ + Phosphate  (cytosol)
   Genes: k141_26_140

26. Pyruvate kinase(4), EC 2.7.1.40
   CDP + H+ + Phosphoenolpyruvate => CTP + Pyruvate  (cytosol)
   Genes: k141_18_9

27. Nucleoside triphosphate pyrophosphorylase (ctp), EC 3.6.1.65, 3.6.1.8, 3.6.1.9
   CTP + H2O => CMP + H+ + Diphosphate  (cytosol)
   Genes: k141_1_37

28. Ribonucleoside triphosphate reductase  CTP, EC 1.17.4.2
   CTP + Reduced thioredoxin => DCTP + H2O + Oxidized thioredoxin  (cytosol)
   Genes: k141_14_10 or k141_56_57 or (k141_14_10 and k141_14_9)

29. DCTP deaminase, EC 3.5.4.13
   DCTP + H2O + H+ => DUTP + Ammonium  (cytosol)
   Genes: k141_20_2

30. DUTP diphosphatase, EC 3.6.1.-, 3.6.1.23, 3.6.1.9
   DUTP + H2O => DUMP + H+ + Diphosphate  (cytosol)
   Genes: k141_26_141 or k141_44_120 or k141_53_21

31. Thymidylate synthase, EC 2.1.1.45
   DUMP + 5,10-Methylenetetrahydrofolate => 7,8-Dihydrofolate + DTMP  (cytosol)
   Genes: k141_52_122

32. DTMP kinase, EC 2.7.4.12, 2.7.4.13, 2.7.4.9
   ATP + DTMP <=> ADP + DTDP  (cytosol)
   Genes: k141_39_58

33. Nucleoside-diphosphate kinase (ATP:dTDP), EC 2.7.4.6
   ATP + DTDP <=> ADP + DTTP  (cytosol)
   Genes: k141_52_61

34. Uridylate kinase (dUMP), EC 2.7.4.13, 2.7.4.4, 2.7.4.9
   ATP + DUMP <=> ADP + DUDP  (cytosol)
   Genes: k141_15_22 or k141_39_58 or k141_8_22

35. Nucleoside-diphosphate kinase (ATP:dUDP), EC 2.7.4.6
   ATP + DUDP <=> ADP + DUTP  (cytosol)
   Genes: k141_52_61

36. Nucleoside-diphosphate kinase (ATP:dCDP), EC 2.7.4.6
   ATP + DCDP <=> ADP + DCTP  (cytosol)
   Genes: k141_52_61

37. Nucleoside triphosphate pyrophosphorylase (dctp), EC 3.6.1.12, 3.6.1.65, 3.6.1.9
   DCTP + H2O => DCMP + H+ + Diphosphate  (cytosol)
   Genes: k141_1_37

38. Cytidylate kinase (dCMP), EC 2.7.4.13, 2.7.4.14, 2.7.4.25
   ATP + DCMP <=> ADP + DCDP  (cytosol)
   Genes: k141_15_22

39. Ribonucleoside-triphosphate reductase (CTP) (flavodoxin)
   CTP + Flavodoxin (reduced) - obsolete => DCTP + Flavodoxin (oxidized) - obsolete + H2O  (cytosol)
   Genes: k141_14_10 or (k141_14_10 and k141_14_9)

40. Ribonucleoside-diphosphate reductase (CDP), EC 1.17.4.1
   CDP + Reduced thioredoxin => DCDP + H2O + Oxidized thioredoxin  (cytosol)
   Genes: k141_56_57 or k141_62_5 or (k141_62_3 and k141_62_5) or (k141_62_3 and k141_62_5 and k141_62_6)

41. Ribonucleoside-diphosphate reductase (CDP) (glutaredoxin)
   CDP + Glutaredoxin (reduced) => DCDP + Glutaredoxin (oxidized) + H2O  (cytosol)
   Genes: k141_62_3 and k141_62_5

42. Deoxyadenylate kinase, EC 2.7.4.11, 2.7.4.13, 2.7.4.3
   ATP + DAMP <=> ADP + DADP  (cytosol)
   Genes: k141_52_61

43. Nucleoside-diphosphate kinase (ATP:dADP), EC 2.7.4.6
   ATP + DADP <=> ADP + DATP  (cytosol)
   Genes: k141_52_61

44. DATP amine hydrolysis (spontaneous)
   DATP + H2O + H+ => DITP(4-) + Ammonium  (cytosol)
   Genes: none (spontaneous)

45. Nucleoside triphosphate pyrophosphorylase (ditp), EC 3.6.1.-, 3.6.1.66
   DITP(4-) + H2O => DIMP C10H12N4O7P + H+ + Diphosphate  (cytosol)
   Genes: k141_26_141 or k141_44_120

46. 5'-nucleotidase (dIMP)
   DIMP C10H12N4O7P + H2O => Deoxyinosine + Phosphate  (cytosol)

47. Diguanylate cyclase
   2 GTP => Cyclic diguanosine monophosphate + 2 Diphosphate  (cytosol)
   Genes: k141_23_102 or k141_23_96 or k141_26_107 or k141_26_108

48. GTP diphosphohydrolase, EC 3.6.1.5
   GTP + 2 H2O => GMP + 2 H+ + 2 Phosphate  (cytosol)
   Genes: k141_53_20

49. Guanylate kinase (GMP:ATP), EC 2.7.4.8
   ATP + GMP <=> ADP + GDP  (cytosol)
   Genes: k141_23_58

50. GTP amine hydrolysis (spontaneous)
   GTP + H2O + H+ => Ammonium + XTP  (cytosol)
   Genes: none (spontaneous)

51. Nucleoside triphosphate pyrophosphorylase (xtp), EC 3.6.1.-, 3.6.1.66
   H2O + XTP => H+ + Diphosphate + Xanthosine 5'-phosphate  (cytosol)
   Genes: k141_26_141 or k141_44_120

52. Guanine deaminase, EC 3.5.4.3
   Guanine + H2O + H+ => Ammonium + Xanthine  (cytosol)
   Genes: k141_20_6

53. Xanthine phosphoribosyltransferase, EC 2.4.2.22, 2.4.2.8
   5-Phospho-alpha-D-ribose 1-diphosphate + Xanthine => Diphosphate + Xanthosine 5'-phosphate  (cytosol)
   Genes: k141_44_79 or k141_52_139

54. Guanine phosphoribosyltransferase, EC 2.4.2.22, 2.4.2.7, 2.4.2.8
   Guanine + 5-Phospho-alpha-D-ribose 1-diphosphate => GMP + Diphosphate  (cytosol)
   Genes: k141_15_30 or k141_52_139

55. Inosine hydrolase, EC 3.2.2.1, 3.2.2.2, 3.2.2.8
   H2O + Inosine => Hypoxanthine + D-Ribose  (cytosol)
   Genes: k141_26_116 or k141_50_13

56. Linear diguanylate phosphodiesterase
   5-Phosphoguanylyl(3->5)guanosine + H2O => 2 GMP + H+  (cytosol)

57. Nucleoside-diphosphate kinase (ATP:GDP), EC 2.7.4.6
   ATP + GDP <=> ADP + GTP  (cytosol)
   Genes: k141_52_61

58. Nucleoside-diphosphate kinase (ATP:UDP), EC 2.7.4.6
   ATP + UDP <=> ADP + UTP  (cytosol)
   Genes: k141_52_61

59. Nucleoside triphosphate pyrophosphorylase (utp), EC 3.6.1.8, 3.6.1.9
   H2O + UTP => H+ + Diphosphate + UMP  (cytosol)
   Genes: k141_26_141 or k141_44_120

60. Ribonucleoside triphosphate reductase  UTP, EC 1.17.4.2
   Reduced thioredoxin + UTP => DUTP + H2O + Oxidized thioredoxin  (cytosol)
   Genes: k141_14_10 or k141_56_57 or (k141_14_10 and k141_14_9)

61. Ribonucleoside-triphosphate reductase (UTP) (flavodoxin)
   Flavodoxin (reduced) - obsolete + UTP => DUTP + Flavodoxin (oxidized) - obsolete + H2O  (cytosol)
   Genes: k141_14_10 or (k141_14_10 and k141_14_9)

62. Nicotinate-nucleotide adenylyltransferase, EC 2.7.7.1, 2.7.7.18
   ATP + H+ + Nicotinate D-ribonucleotide <=> Deamino-NAD+ + Diphosphate  (cytosol)
   Genes: k141_66_130

63. Nucleoside-triphosphatase (GTP), EC 3.6.1.15, 3.6.1.5, 3.6.5.1, 3.6.5.2, 3.6.5.3, 3.6.5.4, 3.6.5.5, 3.6.5.6
   GTP + H2O => GDP + H+ + Phosphate  (cytosol)
   Genes: k141_1_89 or k141_52_75 or k141_66_61 or (k141_66_61 and k141_66_62)

64. Nucleoside triphosphate pyrophosphorylase (gtp), EC 3.6.1.-, 3.6.1.8, 3.6.1.9
   GTP + H2O => GMP + H+ + Diphosphate  (cytosol)
   Genes: k141_26_141 or k141_44_120 or k141_62_5

65. Nucleoside triphosphate tripolyhydrolase
   GTP + H2O => Guanosine + Inorganic triphosphate  (cytosol)
   Genes: k141_66_10

66. Pyruvate kinase(2), EC 2.7.1.40
   H+ + Phosphoenolpyruvate + UDP => Pyruvate + UTP  (cytosol)
   Genes: k141_18_9

67. Pyruvate kinase(3), EC 2.7.1.40
   GDP + H+ + Phosphoenolpyruvate => GTP + Pyruvate  (cytosol)
   Genes: k141_18_9

68. Ribonucleoside-diphosphate reductase (ADP), EC 1.17.4.1
   ADP + Reduced thioredoxin => DADP + H2O + Oxidized thioredoxin  (cytosol)
   Genes: k141_56_57 or k141_62_5 or (k141_62_3 and k141_62_5) or (k141_62_3 and k141_62_5 and k141_62_6)

69. Ribonucleoside-diphosphate reductase (ADP) (glutaredoxin)
   ADP + Glutaredoxin (reduced) => DADP + Glutaredoxin (oxidized) + H2O  (cytosol)
   Genes: k141_62_3 and k141_62_5

70. Ribonucleoside-diphosphate reductase (GDP), EC 1.17.4.1
   GDP + Reduced thioredoxin => DGDP + H2O + Oxidized thioredoxin  (cytosol)
   Genes: k141_56_57 or k141_62_5 or (k141_62_3 and k141_62_5) or (k141_62_3 and k141_62_5 and k141_62_6)

71. Deoxyguanylate kinase (dGMP:ATP), EC 2.7.4.12, 2.7.4.13, 2.7.4.8
   ATP + DGMP <=> ADP + DGDP  (cytosol)
   Genes: k141_23_58

72. Nucleoside-diphosphate kinase (ATP:dGDP), EC 2.7.4.6
   ATP + DGDP <=> ADP + DGTP  (cytosol)
   Genes: k141_52_61

73. Nucleoside triphosphate pyrophosphorylase (dgtp), EC 3.6.1.-, 3.6.1.19, 3.6.1.9
   DGTP + H2O => DGMP + H+ + Diphosphate  (cytosol)
   Genes: k141_26_141 or k141_44_120

74. Nucleoside triphosphate tripolyhydrolase, EC 3.1.5.1
   DGTP + H2O => Deoxyguanosine + Inorganic triphosphate  (cytosol)
   Genes: k141_66_10

75. Ribonucleoside-diphosphate reductase (GDP) (glutaredoxin)
   GDP + Glutaredoxin (reduced) => DGDP + Glutaredoxin (oxidized) + H2O  (cytosol)
   Genes: k141_62_3 and k141_62_5

76. Ribonucleoside-diphosphate reductase (UDP), EC 1.17.4.1
   Reduced thioredoxin + UDP => DUDP + H2O + Oxidized thioredoxin  (cytosol)
   Genes: k141_56_57 or k141_62_5 or (k141_62_3 and k141_62_5) or (k141_62_3 and k141_62_5 and k141_62_6)

77. Ribonucleoside-diphosphate reductase (UDP) (glutaredoxin)
   Glutaredoxin (reduced) + UDP => DUDP + Glutaredoxin (oxidized) + H2O  (cytosol)
   Genes: k141_62_3 and k141_62_5

78. Ribonucleoside triphosphate reductase  ATP, EC 1.17.4.2
   ATP + Reduced thioredoxin => DATP + H2O + Oxidized thioredoxin  (cytosol)
   Genes: k141_14_10 or k141_56_57 or (k141_14_10 and k141_14_9)

79. Ribonucleoside-triphosphate reductase (ATP) (flavodoxin)
   ATP + Flavodoxin (reduced) - obsolete => DATP + Flavodoxin (oxidized) - obsolete + H2O  (cytosol)
   Genes: k141_14_10 or (k141_14_10 and k141_14_9)

80. Ribonucleoside triphosphate reductase  GTP, EC 1.17.4.2
   GTP + Reduced thioredoxin => DGTP + H2O + Oxidized thioredoxin  (cytosol)
   Genes: k141_14_10 or k141_56_57 or (k141_14_10 and k141_14_9)

81. Ribonucleoside-triphosphate reductase (GTP) (flavodoxin)
   Flavodoxin (reduced) - obsolete + GTP => DGTP + Flavodoxin (oxidized) - obsolete + H2O  (cytosol)
   Genes: k141_14_10 or (k141_14_10 and k141_14_9)

82. Thymidine kinase (ATP:thymidine), EC 2.7.1.145, 2.7.1.21
   ATP + Thymidine => ADP + DTMP + H+  (cytosol)
   Genes: k141_39_58

83. Xanthosine hydrolase, EC 3.2.2.1
   H2O + Xanthosine => D-Ribose + Xanthine  (cytosol)
   Genes: k141_50_13